One subsystem of Pflur (auz107/DS_Lab), a genome-scale metabolic model of an organism or community that the file does not name: 7 reactions and 11 genes.

1. putative dihydrofolate reductase__dihydrofolate reductase, EC 1.5.1.3
   7,8-dihydrofolate + NADPH -> NADP+ + tetrahydrofolate  (cytoplasm)
   Genes: (1_PFLU3870) or (1_PFLU5803)

2. putative phosphoribosylglycinamide formyltransferase, EC 2.1.2.2
   5-phospho-ribosyl-glycineamide + N10-formyl-THF <-> 5'-phosphoribosyl-N-formylglycineamide + tetrahydrofolate  (cytoplasm)
   Genes: 1_PFLU4500

3. Spontaneous: Formaldehyde to 5,10-methylene-THF
   formaldehyde + tetrahydrofolate -> 5,10-methylene-THF  (cytoplasm)

4. 5,10-methylenetetrahydrofolate reductase, EC 1.5.1.20
   5,10-methylene-THF + NADH -> 5-methyl-THF + NAD+  (cytoplasm)
   Genes: 1_PFLU5721

5. FolD; bifunctional tetrahydrofolate dehydrogenase / cyclohydrolase, EC 1.5.1.5
   5,10-methylene-THF + NADP+ <-> 5,10-methenyl-THF + NADPH  (cytoplasm)
   Genes: 1_PFLU2328

6. FolD bifunctional protein [includes: methylenetetrahydrofolate dehydrogenase; methenyltetrahydrofolate cyclohydrolase__FolD; bifunctional tetrahydrofolate dehydrogenase / cyclohydrolase__folD bifunctional protein, EC 3.5.4.9
   5,10-methenyl-THF <-> N10-formyl-THF  (cytoplasm)
   Genes: (1_PFLU3931) or (1_PFLU2328) or (1_PFLU2320)

7. formyltetrahydrofolate deformylase__formyltetrahydrofolate deformylase__formyltetrahydrofolate deformylase__formyltetrahydrofolate deformylase, EC 3.5.1.10
   N10-formyl-THF -> formate + tetrahydrofolate  (cytoplasm)
   Genes: (1_PFLU4938) or (1_PFLU5647) or (1_PFLU2332) or (1_PFLU2321)

Subsystem: One Carbon pool by folate